Chloroalkane and chloroalkene degradation - Francisella tularensis subsp. holarctica LVS
KEGG pathway ftl00625
Organism: Francisella tularensis subsp. holarctica LVS (Prokaryotes > Bacteria > other Gammaproteobacteria > Francisella)
Projected from a reference pathway through KEGG orthologs, so not all of it need apply to this organism.
Class: Metabolism > Xenobiotics biodegradation and metabolism

## Reactions
Chloroacetaldehyde => Chloroacetic acid. Chloroacetaldehyde + NAD+ + H2O <=> Chloroacetic acid + NADH + H+ (R05286, EC 1.2.1.3). Catalysed by aldehyde dehydrogenase (NAD+): FTL_1009.
trans-3-Chloroallyl aldehyde => trans-3-Chloroacrylic acid. trans-3-Chloroallyl aldehyde + H2O <=> trans-3-Chloroacrylic acid + 2 H+ (R05237, EC 1.2.1.3). Catalysed by aldehyde dehydrogenase (NAD+): FTL_1009.
cis-3-Chloroallyl aldehyde => cis-3-Chloroacrylic acid. cis-3-Chloroallyl aldehyde + H2O <=> cis-3-Chloroacrylic acid + 2 H+ (R05238, EC 1.2.1.3). Catalysed by aldehyde dehydrogenase (NAD+): FTL_1009.
